1778263.0 (lanl/friendlyNets): Alanine, aspartate and glutamate metabolism
Organism: Candidatus Hoaglandella endobia
7 reactions and 6 genes.
The model file names no subsystems; reactions are grouped by the subsystem or pathway that their identifiers have in BiGG, VMH, KEGG or MetaCyc, so a group may be only a fragment of its pathway.

reaction | equation | compartment | EC | gene rule | PMID
Carbon-dioxide:ammonia ligase (ADP-forming,carbamate-phosphorylating) | NH3 + H2O + 2 ATP + CO2 -> Carbamoylphosphate + 2 ADP + Phosphate + 3 H+ | cytosol | 6.3.4.16, 6.3.4.16- | CUX97062.1 | -
L-Glutamine amidohydrolase | H2O + L-Glutamine -> NH3 + L-Glutamate | cytosol | 3.5.1.2, 3.5.1.38, 6.3.5.4 | CUX97325.1 or CUX97324.1 | -
L-Aspartate:2-oxoglutarate aminotransferase | 2-Oxoglutarate + L-Aspartate <-> Oxaloacetate + L-Glutamate | cytosol | 2.6.1.1 | CUX97454.1 | -
L-glutamate:NAD+ oxidoreductase (transaminating) | NADH + 2-Oxoglutarate + L-Glutamine + H+ -> NAD + 2 L-Glutamate | cytosol | 1.4.1.14 | - | -
2-(Nomega-L-arginino)succinate arginine-lyase (fumarate-forming) | L-Argininosuccinate <-> L-Arginine + Fumarate | cytosol | 4.3.2.1 | CUX97422.1 | -
L-Aspartate ammonia-lyase | NH3 + Fumarate -> L-Aspartate | cytosol | 3.5.1.38, 4.3.1.1 | - | -
L-Citrulline:L-aspartate ligase (AMP-forming) | Citrulline + ATP + L-Aspartate -> PPi + AMP + 2 H+ + L-Argininosuccinate | cytosol | 6.3.4.5 | CUX97105.1 | -

Genes: CUX97422.1, CUX97062.1, CUX97325.1, CUX97324.1, CUX97454.1, CUX97105.1